One subsystem of L_lactis_3A (DriesClose/Validation-PaRMMoSaHN), a genome-scale metabolic model of an organism or community that the file does not name: 8 reactions and 6 genes.

1. ATP:L-aspartate 4-phosphotransferase, EC 2.7.2.4
   ATP + L-Aspartate <=> ADP + 4-Phospho-L-aspartate  (cytosol)
   Genes: EABAIN_04025

2. L-Aspartate-4-semialdehyde:NADP+ oxidoreductase (phosphorylating), EC 1.2.1.11
   Phosphate + NADP + L-Aspartate4-semialdehyde <=> H+ + NADPH + 4-Phospho-L-aspartate  (cytosol)
   Genes: EABAIN_08735

3. L-Aspartate-4-semialdehyde hydro-lyase (adding pyruvate and cyclizing), EC 4.3.3.7, 4.2.1.52
   Pyruvate + L-Aspartate4-semialdehyde => H2O + H+ + (2S,4S)-4-Hydroxy-2,3,4,5-tetrahydrodipicolinate  (cytosol)
   Genes: EABAIN_08725

4. 2,3,4,5-Tetrahydrodipicolinate:NAD+ oxidoreductase, EC 1.17.1.8, 1.3.1.26
   H+ + NADH + (2S,4S)-4-Hydroxy-2,3,4,5-tetrahydrodipicolinate => H2O + NAD + tetrahydrodipicolinate  (cytosol)
   Genes: EABAIN_08045

5. 2,3,4,5-Tetrahydrodipicolinate:NADP+ oxidoreductase, EC 1.17.1.8, 1.3.1.26
   H+ + NADPH + (2S,4S)-4-Hydroxy-2,3,4,5-tetrahydrodipicolinate => H2O + NADP + tetrahydrodipicolinate  (cytosol)
   Genes: EABAIN_08045

6. LL-2,6-Diaminoheptanedioate 2-epimerase, EC 5.1.1.7
   LL-2,6-Diaminopimelate <=> meso-2,6-Diaminopimelate  (cytosol)

7. meso-2,6-diaminoheptanedioate carboxy-lyase (L-lysine-forming), EC 4.1.1.20
   H+ + meso-2,6-Diaminopimelate => CO2 + L-Lysine  (cytosol)
   Genes: EABAIN_06900

8. N-Succinyl-L-2,6-diaminoheptanedioate:2-oxoglutarate amino-transferase, EC 2.6.1.17
   2-Oxoglutarate + N-Succinyl-L-2,6-diaminopimelate <=> L-Glutamate + N-Succinyl-L-2-amino-6-oxopimelate  (cytosol)
   Genes: EABAIN_04320

Subsystem: L-lysine biosynthesis I